Reactions with no subsystem in Mannheimia haemolytica M42548 (part 1 of 2)
Subsystem of KBase model GCF_000376645.1, a genome-scale metabolic model of Mannheimia haemolytica M42548. It holds 203 reactions and 167 genes.

1. FACOAL160(ISO) (rxn05250_c0), EC 6.2.1.3
   ATP + CoA + fa6 => PPi + AMP + fa6coa  (cytosol)
   Genes: MHH_RS27025 and MHH_RS20885

2. isohexadecanoyl-1-acylglycerol-3-phosphate O-acyltransferase (rxn10219_c0), EC 2.3.1.51
   fa6coa + 1-isohexadecanoyl-sn-glycerol 3-phosphate => CoA + H+ + 1,2-diisohexadecanoyl-sn-glycerol 3-phosphate  (cytosol)
   Genes: MHH_RS15815

3. isohexadecanoyl-phosphatidate cytidylyltransferase (rxn10225_c0), EC 2.7.7.41
   CTP + 1,2-diisohexadecanoyl-sn-glycerol 3-phosphate <=> PPi + H+ + CDP-1,2-diisohexadecanoylglycerol  (cytosol)
   Genes: MHH_RS21655

4. isohexadecanoyl-CDPdiacylglycerol-serine O-phosphatidyltransferase (rxn10231_c0), EC 2.7.8.8
   L-Serine + CDP-1,2-diisohexadecanoylglycerol => CMP + 2 H+ + Diisohexadecanoylphosphatidylserine  (cytosol)
   Genes: MHH_RS18740

5. isohexadecanoyl-phosphatidylserine decarboxylase (rxn10237_c0), EC 4.1.1.65
   2 H+ + Diisohexadecanoylphosphatidylserine <=> CO2 + Diisohexadecanoylphosphatidylethanolamine  (cytosol)
   Genes: MHH_RS21200 and MHH_RS14680

6. isohexadecanoyl-CDPdiacylglycerol:sn-glycerol-3-phosphate 3-phosphatidyltransferase (rxn10264_c0), EC 2.7.8.5
   Glycerol-3-phosphate + CDP-1,2-diisohexadecanoylglycerol <=> CMP + Diisohexadecanoylphosphatidylglycerophosphate  (cytosol)
   Genes: MHH_RS20450

7. isohexadecanoyl-Phosphatidylglycerophosphate phosphohydrolase (rxn10270_c0), EC 3.1.3.27
   H2O + Diisohexadecanoylphosphatidylglycerophosphate => Phosphate + H+ + Diisohexadecanoylphosphatidylglycerol  (cytosol)
   Genes: MHH_RS26975 or MHH_RS25125

8. isohexadecanoyl-Diacylglycerol kinase (rxn10258_c0), EC 2.7.1.107
   ATP + 1,2-Diisohexadecanoyl-sn-glycerol <=> ADP + 1,2-diisohexadecanoyl-sn-glycerol 3-phosphate  (cytosol)
   Genes: MHH_RS23430

9. isohexadecanoyl-glycerol-3-phosphate O-acyltransferase (rxn10210_c0), EC 2.3.1.15
   Glycerol-3-phosphate + fa6coa => CoA + 1-isohexadecanoyl-sn-glycerol 3-phosphate  (cytosol)
   Genes: MHH_RS20395 or (MHH_RS26355 and MHH_RS18385)

10. 14-methyl-pentadecanoyl-ACP:[acyl-carrier-protein] transferase (rxn05456_c0), EC 2.3.1.0
   CoA + 2 H+ + 14-methyl-pentadecanoyl-ACP <=> fa6coa + ACP  (cytosol)
   Genes: MHH_RS14975

11. [Acyl-carrier-protein] acetyltransferase (rxn05457_c0)
   CoA + Myristoyl-ACP <=> Myristoyl-CoA + ACP  (cytosol)
   Genes: MHH_RS14975

12. myristoyl-glycerol-3-phosphate O-acyltransferase (rxn10203_c0), EC 2.3.1.15
   Glycerol-3-phosphate + Myristoyl-CoA => CoA + 1-tetradecanoyl-sn-glycerol 3-phosphate  (cytosol)
   Genes: MHH_RS20395 or (MHH_RS26355 and MHH_RS18385)

13. myristoyl-1-acylglycerol-3-phosphate O-acyltransferase (rxn10212_c0), EC 2.3.1.51
   H+ + Myristoyl-CoA + 1-tetradecanoyl-sn-glycerol 3-phosphate => CoA + 1,2-ditetradecanoyl-sn-glycerol 3-phosphate  (cytosol)
   Genes: MHH_RS15815

14. stearyl-ACP:[acyl-carrier-protein] transferase (rxn05459_c0), EC 2.3.1.3
   CoA + H+ + Octodecanoyl-ACP <=> strcoa + ACP  (cytosol)
   Genes: MHH_RS14975

15. stearoyl-1-acylglycerol-3-phosphate O-acyltransferase (rxn10213_c0), EC 2.3.1.51
   H+ + strcoa + 1-octadecanoyl-sn-glycerol 3-phosphate => CoA + 1,2-dioctadecanoyl-sn-glycerol 3-phosphate  (cytosol)
   Genes: MHH_RS15815

16. 13-methyl-tetra-decanoyl-ACP:[acyl-carrier-protein] transferase (rxn05453_c0), EC 2.3.1.0
   CoA + 2 H+ + 13-methyl-tetra-decanoyl-ACP <=> fa3coa + ACP  (cytosol)
   Genes: MHH_RS14975

17. isopentadecanoyl-glycerol-3-phosphate O-acyltransferase (rxn10208_c0), EC 2.3.1.15
   Glycerol-3-phosphate + fa3coa => CoA + 1-isopentadecanoyl-sn-glycerol 3-phosphate  (cytosol)
   Genes: MHH_RS20395 or (MHH_RS26355 and MHH_RS18385)

18. isopentadecanoyl-1-acylglycerol-3-phosphate O-acyltransferase (rxn10217_c0), EC 2.3.1.51
   fa3coa + 1-isopentadecanoyl-sn-glycerol 3-phosphate => CoA + H+ + 1,2-diisopentadecanoyl-sn-glycerol 3-phosphate  (cytosol)
   Genes: MHH_RS15815

19. isopentadecanoyl-Diacylglycerol kinase (rxn10256_c0), EC 2.7.1.107
   ATP + 1,2-Diisopentadecanoyl-sn-glycerol <=> ADP + 1,2-diisopentadecanoyl-sn-glycerol 3-phosphate  (cytosol)
   Genes: MHH_RS23430

20. isopentadecanoyl-phosphatidate cytidylyltransferase (rxn10223_c0), EC 2.7.7.41
   CTP + 1,2-diisopentadecanoyl-sn-glycerol 3-phosphate <=> PPi + H+ + CDP-1,2-diisopentadecanoylglycerol  (cytosol)
   Genes: MHH_RS21655

21. isopentadecanoyl-CDPdiacylglycerol:sn-glycerol-3-phosphate 3-phosphatidyltransferase (rxn10262_c0), EC 2.7.8.5
   Glycerol-3-phosphate + CDP-1,2-diisopentadecanoylglycerol <=> CMP + Diisopentadecanoylphosphatidylglycerophosphate  (cytosol)
   Genes: MHH_RS20450

22. isopentadecanoyl-Phosphatidylglycerophosphate phosphohydrolase (rxn10268_c0), EC 3.1.3.27
   H2O + Diisopentadecanoylphosphatidylglycerophosphate => Phosphate + H+ + Diisopentadecanoylphosphatidylglycerol  (cytosol)
   Genes: MHH_RS26975 or MHH_RS25125

23. isopentadecanoyl-CDPdiacylglycerol-serine O-phosphatidyltransferase (rxn10229_c0), EC 2.7.8.8
   L-Serine + CDP-1,2-diisopentadecanoylglycerol => CMP + 2 H+ + Diisopentadecanoylphosphatidylserine  (cytosol)
   Genes: MHH_RS18740

24. isopentadecanoyl-phosphatidylserine decarboxylase (rxn10235_c0), EC 4.1.1.65
   2 H+ + Diisopentadecanoylphosphatidylserine <=> CO2 + Diisopentadecanoylphosphatidylethanolamine  (cytosol)
   Genes: MHH_RS21200 and MHH_RS14680

25. 2-methylbutanoyl-CoA:[acyl-carrier-protein] transferase (rxn05358_c0), EC 2.3.1.0
   2-Methylbutyryl-CoA + ACP <=> CoA + H+ + 2-methylbutyryl-ACP  (cytosol)
   Genes: MHH_RS14975

26. 4-methyl-3-oxo-hexanoyl-ACP:malonyl-[acyl-carrier-protein] C-acyltransferase (decarboxylating) (rxn05359_c0), EC 2.3.1.0
   Malonyl-acyl-carrierprotein- + 2-methylbutyryl-ACP => CO2 + ACP + 4-methyl-3-oxo-hexanoyl-ACP  (cytosol)
   Genes: MHH_RS14835

27. 2-methylpropionyl-CoA:[acyl-carrier-protein] transferase (rxn05408_c0), EC 2.3.1.0
   Isobutyryl-CoA + ACP <=> CoA + H+ + isobutyryl-ACP  (cytosol)
   Genes: MHH_RS14975

28. 2-methylpropionyl-ACP:malonyl-[acyl-carrier-protein] C-acyltransferase (decarboxylating) (rxn05409_c0), EC 2.3.1.0
   Malonyl-acyl-carrierprotein- + isobutyryl-ACP => CO2 + ACP + 4-methyl-3-oxo-pentanoyl-ACP  (cytosol)
   Genes: MHH_RS14835

29. 14-methyl-hexa-decanoyl-ACP:[acyl-carrier-protein] transferase (rxn05452_c0), EC 2.3.1.0
   CoA + 2 H+ + 14-methyl-hexa-decanoyl-ACP <=> fa12coa + ACP  (cytosol)
   Genes: MHH_RS14975

30. anteisoheptadecanoyl-1-acylglycerol-3-phosphate O-acyltransferase (rxn10215_c0), EC 2.3.1.51
   fa12coa + 1-anteisoheptadecanoyl-sn-glycerol 3-phosphate => CoA + H+ + 1,2-dianteisoheptadecanoyl-sn-glycerol 3-phosphate  (cytosol)
   Genes: MHH_RS15815

31. anteisoheptadecanoyl-Diacylglycerol kinase (rxn10254_c0), EC 2.7.1.107
   ATP + 1,2-Dianteisoheptadecanoyl-sn-glycerol <=> ADP + 1,2-dianteisoheptadecanoyl-sn-glycerol 3-phosphate  (cytosol)
   Genes: MHH_RS23430

32. anteisoheptadecanoyl-phosphatidate cytidylyltransferase (rxn10221_c0), EC 2.7.7.41
   CTP + 1,2-dianteisoheptadecanoyl-sn-glycerol 3-phosphate <=> PPi + H+ + CDP-1,2-dianteisoheptadecanoylglycerol  (cytosol)
   Genes: MHH_RS21655

33. anteisoheptadecanoyl-CDPdiacylglycerol-serine O-phosphatidyltransferase (rxn10227_c0), EC 2.7.8.8
   L-Serine + CDP-1,2-dianteisoheptadecanoylglycerol => CMP + 2 H+ + Dianteisoheptadecanoylphosphatidylserine  (cytosol)
   Genes: MHH_RS18740

34. anteisoheptadecanoyl-phosphatidylserine decarboxylase (rxn10233_c0), EC 4.1.1.65
   2 H+ + Dianteisoheptadecanoylphosphatidylserine <=> CO2 + Dianteisoheptadecanoylphosphatidylethanolamine  (cytosol)
   Genes: MHH_RS21200 and MHH_RS14680

35. GramNegativeBiomass auto biomass (bio1_biomass)
   35.5403 H2O + 40.1102 ATP + 0.00309647 NAD + 0.00309647 NADP + 0.00309647 CoA + 0.00309647 FAD + 0.00309647 Pyridoxal phosphate + 0.00309647 S-Adenosyl-L-methionine + 0.219088 L-Glutamate + 0.00309647 Heme + 0.00309647 Mn2+ + 0.50987 Glycine + 0.00309647 Zn2+ + 0.427934 L-Alanine + 0.135407 GTP + 0.285438 L-Lysine + 0.200831 L-Aspartate + 0.00309647 GSH + 0.00309647 Sulfate + 0.246697 L-Arginine + 0.0841036 CTP + 0.219088 L-Glutamine + 0.179456 L-Serine + 0.00309647 TPP + 0.00309647 Cu2+ + 0.127801 L-Methionine + 0.0908319 UTP + 0.00309647 Ca2+ + 0.0472019 L-Tryptophan + 0.154519 L-Phenylalanine + 0.120677 L-Tyrosine + 0.0761465 L-Cysteine + 0.00309647 Tetrahydrofolate + 0.00309647 Cl- + 0.375389 L-Leucine + 0.0189062 dATP + 0.00309647 Putrescine + 0.0792636 L-Histidine + 0.184355 L-Proline + 0.200831 L-Asparagine + 0.00309647 Co2+ + 0.352233 L-Valine + 0.211073 L-Threonine + 0.00309647 Calomide + 0.00309647 10-Formyltetrahydrofolate + 0.00309647 K+ + 0.00309647 Riboflavin + 0.0131382 dGTP + 0.00309647 Mg + 0.00309647 Spermidine + 0.241799 L-Isoleucine + 0.00309647 5-Methyltetrahydrofolate + 0.0131382 dCTP + 0.0189062 TTP + 0.00309647 Siroheme + 0.0250106 Bactoprenyl diphosphate + 0.00309647 Fe2+ + 0.00309647 fe3 + 0.00309647 ACP + 0.00309647 2-Demethylmenaquinone 8 + 0.0250106 core oligosaccharide lipid A + 0.00309647 Menaquinone 8 + 0.010648 phosphatidylethanolamine dioctadecanoyl + 0.010648 Phosphatidylglycerol dioctadecanoyl + 0.00309647 Ubiquinone-8 + 0.0250106 Peptidoglycan polymer (n subunits) + 0.010648 Diisoheptadecanoylphosphatidylethanolamine + 0.010648 Dianteisoheptadecanoylphosphatidylethanolamine + 0.010648 Diisoheptadecanoylphosphatidylglycerol + 0.010648 Dianteisoheptadecanoylphosphatidylglycerol + 0.010648 Stearoylcardiolipin (B. subtilis) + 0.010648 Isoheptadecanoylcardiolipin (B. subtilis) + 0.010648 Anteisoheptadecanoylcardiolipin (B. subtilis) + Protein biosynthesis + DNA replication + RNA transcription => 40 ADP + 39.9969 Phosphate + 0.484607 PPi + 40 H+ + 0.00309647 Dimethylbenzimidazole + 0.00309647 Cobinamide + Biomass + 0.00309647 apo-ACP + 0.0250106 Peptidoglycan polymer (n-1 subunits)  (cytosol)

36. Peptidoglycan subunit synthesis (rxn10199_c0)
   Undecaprenyl-diphospho-N-acetylmuramoyl--N-acetylglucosamine-L-ala-D-glu-meso-2-6-diaminopimeloyl-D-ala-D-ala + Peptidoglycan polymer (n-1 subunits) <=> Bactoprenyl diphosphate + Peptidoglycan polymer (n subunits)  (cytosol)
   Genes: MHH_RS26935 and MHH_RS14900

37. anteisoheptadecanoyl-CDPdiacylglycerol:sn-glycerol-3-phosphate 3-phosphatidyltransferase (rxn10260_c0), EC 2.7.8.5
   Glycerol-3-phosphate + CDP-1,2-dianteisoheptadecanoylglycerol <=> CMP + Dianteisoheptadecanoylphosphatidylglycerophosphate  (cytosol)
   Genes: MHH_RS20450

38. anteisoheptadecanoyl-Phosphatidylglycerophosphate phosphohydrolase (rxn10266_c0), EC 3.1.3.27
   H2O + Dianteisoheptadecanoylphosphatidylglycerophosphate => Phosphate + H+ + Dianteisoheptadecanoylphosphatidylglycerol  (cytosol)
   Genes: MHH_RS26975 or MHH_RS25125

39. anteisoheptadecanoyl-cardiolipin synthase (rxn10338_c0)
   2 Dianteisoheptadecanoylphosphatidylglycerol => Glycerol + Anteisoheptadecanoylcardiolipin (B. subtilis)  (cytosol)

40. anteisoheptadecanoyl-glycerol-3-phosphate O-acyltransferase (rxn10206_c0), EC 2.3.1.15
   Glycerol-3-phosphate + fa12coa => CoA + 1-anteisoheptadecanoyl-sn-glycerol 3-phosphate  (cytosol)
   Genes: MHH_RS20395 or (MHH_RS26355 and MHH_RS18385)

41. 12-methyl-tetra-decanoyl-ACP:[acyl-carrier-protein] transferase (rxn05451_c0), EC 2.3.1.0
   CoA + 2 H+ + 12-methyl-tetra-decanoyl-ACP <=> fa4coa + ACP  (cytosol)
   Genes: MHH_RS14975

42. anteisopentadecanoyl-glycerol-3-phosphate O-acyltransferase (rxn10209_c0), EC 2.3.1.15
   Glycerol-3-phosphate + fa4coa => CoA + 1-anteisopentadecanoyl-sn-glycerol 3-phosphate  (cytosol)
   Genes: MHH_RS20395 or (MHH_RS26355 and MHH_RS18385)

43. anteisopentadecanoyl-1-acylglycerol-3-phosphate O-acyltransferase (rxn10218_c0), EC 2.3.1.51
   fa4coa + 1-anteisopentadecanoyl-sn-glycerol 3-phosphate => CoA + H+ + 1,2-dianteisopentadecanoyl-sn-glycerol 3-phosphate  (cytosol)
   Genes: MHH_RS15815

44. anteisopentadecanoyl-phosphatidate cytidylyltransferase (rxn10224_c0), EC 2.7.7.41
   CTP + 1,2-dianteisopentadecanoyl-sn-glycerol 3-phosphate <=> PPi + H+ + CDP-1,2-dianteisopentadecanoylglycerol  (cytosol)
   Genes: MHH_RS21655

45. anteisopentadecanoyl-CDPdiacylglycerol-serine O-phosphatidyltransferase (rxn10230_c0), EC 2.7.8.8
   L-Serine + CDP-1,2-dianteisopentadecanoylglycerol => CMP + 2 H+ + Dianteisopentadecanoylphosphatidylserine  (cytosol)
   Genes: MHH_RS18740

46. anteisopentadecanoyl-phosphatidylserine decarboxylase (rxn10236_c0), EC 4.1.1.65
   2 H+ + Dianteisopentadecanoylphosphatidylserine <=> CO2 + Dianteisopentadecanoylphosphatidylethanolamine  (cytosol)
   Genes: MHH_RS21200 and MHH_RS14680

47. anteisopentadecanoyl-CDPdiacylglycerol:sn-glycerol-3-phosphate 3-phosphatidyltransferase (rxn10263_c0), EC 2.7.8.5
   Glycerol-3-phosphate + CDP-1,2-dianteisopentadecanoylglycerol <=> CMP + Dianteisopentadecanoylphosphatidylglycerophosphate  (cytosol)
   Genes: MHH_RS20450

48. anteisopentadecanoyl-Phosphatidylglycerophosphate phosphohydrolase (rxn10269_c0), EC 3.1.3.27
   H2O + Dianteisopentadecanoylphosphatidylglycerophosphate => Phosphate + H+ + Dianteisopentadecanoylphosphatidylglycerol  (cytosol)
   Genes: MHH_RS26975 or MHH_RS25125

49. anteisopentadecanoyl-Diacylglycerol kinase (rxn10257_c0), EC 2.7.1.107
   ATP + 1,2-Dianteisopentadecanoyl-sn-glycerol <=> ADP + 1,2-dianteisopentadecanoyl-sn-glycerol 3-phosphate  (cytosol)
   Genes: MHH_RS23430

50. 12-methyl-tridecanoyl-ACP:[acyl-carrier-protein] transferase (rxn05455_c0), EC 2.3.1.0
   CoA + 2 H+ + 12-methyl-tridecanoyl-ACP <=> fa1coa + ACP  (cytosol)
   Genes: MHH_RS14975

51. isotetradecanoyl-1-acylglycerol-3-phosphate O-acyltransferase (rxn10216_c0), EC 2.3.1.51
   fa1coa + 1-isotetradecanoyl-sn-glycerol 3-phosphate => CoA + H+ + 1,2-diisotetradecanoyl-sn-glycerol 3-phosphate  (cytosol)
   Genes: MHH_RS15815

52. isotetradecanoyl-phosphatidate cytidylyltransferase (rxn10222_c0), EC 2.7.7.41
   CTP + 1,2-diisotetradecanoyl-sn-glycerol 3-phosphate <=> PPi + H+ + CDP-1,2-diisotetradecanoylglycerol  (cytosol)
   Genes: MHH_RS21655

53. isotetradecanoyl-CDPdiacylglycerol-serine O-phosphatidyltransferase (rxn10228_c0), EC 2.7.8.8
   L-Serine + CDP-1,2-diisotetradecanoylglycerol => CMP + 2 H+ + Diisotetradecanoylphosphatidylserine  (cytosol)
   Genes: MHH_RS18740

54. isotetradecanoyl-phosphatidylserine decarboxylase (rxn10234_c0), EC 4.1.1.65
   2 H+ + Diisotetradecanoylphosphatidylserine <=> CO2 + Diisotetradecanoylphosphatidylethanolamine  (cytosol)
   Genes: MHH_RS21200 and MHH_RS14680

55. isotetradecanoyl-CDPdiacylglycerol:sn-glycerol-3-phosphate 3-phosphatidyltransferase (rxn10261_c0), EC 2.7.8.5
   Glycerol-3-phosphate + CDP-1,2-diisotetradecanoylglycerol <=> CMP + Diisotetradecanoylphosphatidylglycerophosphate  (cytosol)
   Genes: MHH_RS20450

56. isotetradecanoyl-Phosphatidylglycerophosphate phosphohydrolase (rxn10267_c0), EC 3.1.3.27
   H2O + Diisotetradecanoylphosphatidylglycerophosphate => Phosphate + H+ + Diisotetradecanoylphosphatidylglycerol  (cytosol)
   Genes: MHH_RS26975 or MHH_RS25125

57. isotetradecanoyl-Diacylglycerol kinase (rxn10255_c0), EC 2.7.1.107
   ATP + 1,2-Diisotetradecanoyl-sn-glycerol <=> ADP + 1,2-diisotetradecanoyl-sn-glycerol 3-phosphate  (cytosol)
   Genes: MHH_RS23430

58. isotetradecanoyl-glycerol-3-phosphate O-acyltransferase (rxn10207_c0), EC 2.3.1.15
   Glycerol-3-phosphate + fa1coa => CoA + 1-isotetradecanoyl-sn-glycerol 3-phosphate  (cytosol)
   Genes: MHH_RS20395 or (MHH_RS26355 and MHH_RS18385)

59. 15-methyl-hexa-decanoyl-ACP:[acyl-carrier-protein] transferase (rxn05454_c0), EC 2.3.1.0
   CoA + 2 H+ + 15-methyl-hexa-decanoyl-ACP <=> fa11coa + ACP  (cytosol)
   Genes: MHH_RS14975

60. isoheptadecanoyl-glycerol-3-phosphate O-acyltransferase (rxn10205_c0), EC 2.3.1.15
   Glycerol-3-phosphate + fa11coa => CoA + 1-isoheptadecanoyl-sn-glycerol 3-phosphate  (cytosol)
   Genes: MHH_RS20395 or (MHH_RS26355 and MHH_RS18385)

61. isoheptadecanoyl-1-acylglycerol-3-phosphate O-acyltransferase (rxn10214_c0), EC 2.3.1.51
   fa11coa + 1-isoheptadecanoyl-sn-glycerol 3-phosphate => CoA + H+ + 1,2-diisoheptadecanoyl-sn-glycerol 3-phosphate  (cytosol)
   Genes: MHH_RS15815

62. isoheptadecanoyl-Diacylglycerol kinase (rxn10253_c0), EC 2.7.1.107
   ATP + 1,2-Diisoheptadecanoyl-sn-glycerol <=> ADP + 1,2-diisoheptadecanoyl-sn-glycerol 3-phosphate  (cytosol)
   Genes: MHH_RS23430

63. isoheptadecanoyl-phosphatidate cytidylyltransferase (rxn10220_c0), EC 2.7.7.41
   CTP + 1,2-diisoheptadecanoyl-sn-glycerol 3-phosphate <=> PPi + H+ + CDP-1,2-diisoheptadecanoylglycerol  (cytosol)
   Genes: MHH_RS21655

64. isoheptadecanoyl-CDPdiacylglycerol-serine O-phosphatidyltransferase (rxn10226_c0), EC 2.7.8.8
   L-Serine + CDP-1,2-diisoheptadecanoylglycerol => CMP + 2 H+ + Diisoheptadecanoylphosphatidylserine  (cytosol)
   Genes: MHH_RS18740

65. isoheptadecanoyl-phosphatidylserine decarboxylase (rxn10232_c0), EC 4.1.1.65
   2 H+ + Diisoheptadecanoylphosphatidylserine <=> CO2 + Diisoheptadecanoylphosphatidylethanolamine  (cytosol)
   Genes: MHH_RS21200 and MHH_RS14680

66. isoheptadecanoyl-CDPdiacylglycerol:sn-glycerol-3-phosphate 3-phosphatidyltransferase (rxn10259_c0), EC 2.7.8.5
   Glycerol-3-phosphate + CDP-1,2-diisoheptadecanoylglycerol <=> CMP + Diisoheptadecanoylphosphatidylglycerophosphate  (cytosol)
   Genes: MHH_RS20450

67. isoheptadecanoyl-Phosphatidylglycerophosphate phosphohydrolase (rxn10265_c0), EC 3.1.3.27
   H2O + Diisoheptadecanoylphosphatidylglycerophosphate => Phosphate + H+ + Diisoheptadecanoylphosphatidylglycerol  (cytosol)
   Genes: MHH_RS26975 or MHH_RS25125

68. isoheptadecanoyl-cardiolipin synthase (rxn10337_c0)
   2 Diisoheptadecanoylphosphatidylglycerol => Glycerol + Isoheptadecanoylcardiolipin (B. subtilis)  (cytosol)

69. 3-methylbutanoyl-CoA:[acyl-carrier-protein] transferase (rxn05383_c0), EC 2.3.1.0
   Isovaleryl-CoA + ACP <=> CoA + H+ + isovaleryl-ACP  (cytosol)
   Genes: MHH_RS14975

70. 3-methylbutanoyl-ACP:malonyl-[acyl-carrier-protein] C-acyltransferase (decarboxylating) (rxn05384_c0), EC 2.3.1.0
   Malonyl-acyl-carrierprotein- + isovaleryl-ACP => CO2 + ACP + 5-methyl-3-oxo-hexanoyl-ACP  (cytosol)
   Genes: MHH_RS14835

71. 5-methyl-3-oxo-hexanoyl-ACP:NADP+ oxidoreductase (rxn05385_c0), EC 1.1.1.0
   NADPH + H+ + 5-methyl-3-oxo-hexanoyl-ACP <=> NADP + 5-methyl-3-hydroxy-hexanoyl-ACP  (cytosol)
   Genes: MHH_RS14985

72. 5-methyl-3-hydroxy-hexanoyl-ACP hydro-lyase (rxn05386_c0), EC 4.2.1.0
   5-methyl-3-hydroxy-hexanoyl-ACP => H2O + 5-methyl-trans-hex-2-enoyl-ACP  (cytosol)

73. 5-methyl-trans-hex-2-enoyl-ACP:NAD+ oxidoreductase (A-specific) (rxn05439_c0), EC 1.3.1.0
   NADH + H+ + 5-methyl-trans-hex-2-enoyl-ACP => NAD + 5-methyl-hexanoyl-ACP  (cytosol)
   Genes: MHH_RS23080

74. 5-methyl-hexanoyl-ACP:malonyl-[acyl-carrier-protein] C-acyltransferase (decarboxylating) (rxn05388_c0), EC 2.3.1.0
   Malonyl-acyl-carrierprotein- + 5-methyl-hexanoyl-ACP => CO2 + ACP + 7-methyl-3-oxo-octanoyl-ACP  (cytosol)
   Genes: MHH_RS14835

75. 7-methyl-3-oxo-octanoyl-ACP:NADP+ oxidoreductase (rxn05389_c0), EC 1.1.1.0
   NADPH + H+ + 7-methyl-3-oxo-octanoyl-ACP <=> NADP + 7-methyl-3-hydroxy-octanoyl-ACP  (cytosol)
   Genes: MHH_RS14985

76. 7-methyl-3-hydroxy-octanoyl-ACP hydro-lyase (rxn05390_c0), EC 4.2.1.0
   7-methyl-3-hydroxy-octanoyl-ACP => H2O + 7-methyl-trans-oct-2-enoyl-ACP  (cytosol)

77. 7-methyl-trans-oct-2-enoyl-ACP:NAD+ oxidoreductase (A-specific) (rxn05440_c0), EC 1.3.1.0
   NADH + H+ + 7-methyl-trans-oct-2-enoyl-ACP => NAD + 7-methyl-octanoyl-ACP  (cytosol)
   Genes: MHH_RS23080

78. 7-methyl-octanoyl-ACP:malonyl-[acyl-carrier-protein] C-acyltransferase (decarboxylating) (rxn05392_c0), EC 2.3.1.0
   Malonyl-acyl-carrierprotein- + 7-methyl-octanoyl-ACP => CO2 + ACP + 9-methyl-3-oxo-decanoyl-ACP  (cytosol)
   Genes: MHH_RS14835

79. 9-methyl-3-oxo-decanoyl-ACP:NADP+ oxidoreductase (rxn05393_c0), EC 1.1.1.0
   NADPH + H+ + 9-methyl-3-oxo-decanoyl-ACP <=> NADP + 9-methyl-3-hydroxy-decanoyl-ACP  (cytosol)
   Genes: MHH_RS14985

80. 9-methyl-3-hydroxy-decanoyl-ACP hydro-lyase (rxn05394_c0), EC 4.2.1.0
   9-methyl-3-hydroxy-decanoyl-ACP => H2O + 9-methyl-trans-dec-2-enoyl-ACP  (cytosol)

81. 9-methyl-trans-dec-2-enoyl-ACP:NAD+ oxidoreductase (A-specific) (rxn05441_c0), EC 1.3.1.0
   NADH + H+ + 9-methyl-trans-dec-2-enoyl-ACP => NAD + 9-methyl-decanoyl-ACP  (cytosol)
   Genes: MHH_RS23080

82. 9-methyl-decanoyl-ACP:malonyl-[acyl-carrier-protein] C-acyltransferase (decarboxylating) (rxn05396_c0), EC 2.3.1.0
   Malonyl-acyl-carrierprotein- + 9-methyl-decanoyl-ACP => CO2 + ACP + 11-methyl-3-oxo-dodecanoyl-ACP  (cytosol)
   Genes: MHH_RS14835

83. 11-methyl-3-oxo-dodecanoyl-ACP:NADP+ oxidoreductase (rxn05397_c0), EC 1.1.1.0
   NADPH + H+ + 11-methyl-3-oxo-dodecanoyl-ACP <=> NADP + 11-methyl-3-hydroxy-dodecanoyl-ACP  (cytosol)
   Genes: MHH_RS14985

84. 11-methyl-3-hydroxy-dodecanoyl-ACP hydro-lyase (rxn05398_c0), EC 4.2.1.0
   11-methyl-3-hydroxy-dodecanoyl-ACP => H2O + 11-methyl-trans-dodec-2-enoyl-ACP  (cytosol)

85. 11-methyl-trans-dodec-2-enoyl-ACP:NAD+ oxidoreductase (A-specific) (rxn05442_c0), EC 1.3.1.0
   NADH + H+ + 11-methyl-trans-dodec-2-enoyl-ACP => NAD + 11-methyl-dodecanoyl-ACP  (cytosol)
   Genes: MHH_RS23080

86. 11-methyl-dodecanoyl-ACP:malonyl-[acyl-carrier-protein] C-acyltransferase (decarboxylating) (rxn05400_c0), EC 2.3.1.0
   Malonyl-acyl-carrierprotein- + 11-methyl-dodecanoyl-ACP => CO2 + ACP + 13-methyl-3-oxo-tetra-decanoyl-ACP  (cytosol)
   Genes: MHH_RS14835

87. 13-methyl-3-oxo-tetra-decanoyl-ACP:NADP+ oxidoreductase (rxn05401_c0), EC 1.1.1.0
   NADPH + H+ + 13-methyl-3-oxo-tetra-decanoyl-ACP <=> NADP + 13-methyl-3-hydroxy-tetra-decanoyl-ACP  (cytosol)
   Genes: MHH_RS14985

88. 13-methyl-3-hydroxy-tetra-decanoyl-ACP hydro-lyase (rxn05402_c0), EC 4.2.1.0
   13-methyl-3-hydroxy-tetra-decanoyl-ACP => H2O + 13-methyl-trans-tetra-dec-2-enoyl-ACP  (cytosol)

89. 13-methyl-trans-tetra-dec-2-enoyl-ACP:NAD+ oxidoreductase (A-specific) (rxn05443_c0), EC 1.3.1.0
   NADH + H+ + 13-methyl-trans-tetra-dec-2-enoyl-ACP => NAD + 13-methyl-tetra-decanoyl-ACP  (cytosol)
   Genes: MHH_RS23080

90. 13-methyl-tetra-decanoyl-ACP:malonyl-[acyl-carrier-protein] C-acyltransferase (decarboxylating) (rxn05404_c0), EC 2.3.1.0
   Malonyl-acyl-carrierprotein- + 13-methyl-tetra-decanoyl-ACP => CO2 + ACP + 15-methyl-3-oxo-hexa-decanoyl-ACP  (cytosol)
   Genes: MHH_RS14835

91. 15-methyl-3-oxo-hexa-decanoyl-ACP:NADP+ oxidoreductase (rxn05405_c0), EC 1.1.1.0
   NADPH + H+ + 15-methyl-3-oxo-hexa-decanoyl-ACP <=> NADP + 15-methyl-3-hydroxy-hexa-decanoyl-ACP  (cytosol)
   Genes: MHH_RS14985

92. 15-methyl-3-hydroxy-hexa-decanoyl-ACP hydro-lyase (rxn05406_c0), EC 4.2.1.0
   15-methyl-3-hydroxy-hexa-decanoyl-ACP => H2O + 15-methyl-trans-hexa-dec-2-enoyl-ACP  (cytosol)

93. 15-methyl-trans-hexa-dec-2-enoyl-ACP:NAD+ oxidoreductase (A-specific) (rxn05444_c0), EC 1.3.1.0
   NADH + H+ + 15-methyl-trans-hexa-dec-2-enoyl-ACP => NAD + 15-methyl-hexa-decanoyl-ACP  (cytosol)
   Genes: MHH_RS23080

94. 4-methyl-3-oxo-pentanoyl-ACP:NADP+ oxidoreductase (rxn05410_c0), EC 1.1.1.0
   NADPH + H+ + 4-methyl-3-oxo-pentanoyl-ACP <=> NADP + 4-methyl-3-hydroxy-pentanoyl-ACP  (cytosol)
   Genes: MHH_RS14985

95. 4-methyl-3-oxo-hexanoyl-ACP:NADP+ oxidoreductase (rxn05360_c0), EC 1.1.1.0
   NADPH + H+ + 4-methyl-3-oxo-hexanoyl-ACP <=> NADP + 4-methyl-3-hydroxy-hexanoyl-ACP  (cytosol)
   Genes: MHH_RS14985

96. 4-methyl-3-hydroxy-hexanoyl-ACP hydro-lyase (rxn05361_c0), EC 4.2.1.0
   4-methyl-3-hydroxy-hexanoyl-ACP => H2O + 4-methyl-trans-hex-2-enoyl-ACP  (cytosol)